Pathway: Tryptophan metabolism - Paenibacillus sp. S02
KEGG pathway pasz00380
Organism: Paenibacillus sp. S02 (Prokaryotes > Bacteria > Bacilli > Paenibacillus)
Derived from the reference map by orthology, which does not show that the pathway is active here.
Only part of this genome's gene assignments is listed here.
Class: Metabolism > Amino acid metabolism

Reactions:
* 3-Hydroxyanthranilate => Cinnavalininate. 2 3-Hydroxyanthranilate + 4 Oxygen <=> Cinnavalininate + 2 Superoxide + 2 Hydrogen peroxide + 2 H+ (R02670, EC 1.11.1.6). Catalysed by catalase: katA (KAI36_02765).
* Indole-3-acetaldehyde => Indole-3-acetate. Indole-3-acetaldehyde + NAD+ + H2O <=> Indole-3-acetate + NADH + H+ (R02678, EC 1.2.1.3). Catalysed by aldehyde dehydrogenase (NAD+): betB (KAI36_00079).
* (Indol-3-yl)acetamide => Indole-3-acetate. (Indol-3-yl)acetamide + H2O <=> Indole-3-acetate + Ammonia (R03096, EC 3.5.1.4). Catalysed by amidase: qrsL1 (KAI36_02704).
* 2-Oxoadipate => Glutaryl-CoA. 2-Oxoadipate + CoA + NAD+ <=> Glutaryl-CoA + CO2 + NADH + H+ (R01933, EC 1.2.1.-). Catalysed by dihydrolipoyl dehydrogenase: pdhD_1 (KAI36_01730), pdhD_2 (KAI36_02885), lpd (KAI36_03174); 2-oxoglutarate dehydrogenase E2 component (dihydrolipoamide succinyltransferase): odhB_1 (KAI36_01455).
* Acetoacetyl-CoA => Acetyl-CoA. 2 Acetyl-CoA <=> CoA + Acetoacetyl-CoA (R00238, EC 2.3.1.9). Catalysed by acetyl-CoA C-acetyltransferase: thlA (KAI36_01250).
* 5-Hydroxyindoleacetaldehyde => 5-Hydroxyindoleacetate. 5-Hydroxyindoleacetaldehyde + NAD+ + H2O <=> 5-Hydroxyindoleacetate + H+ + NADH (R04903, EC 1.2.1.3). Catalysed by aldehyde dehydrogenase (NAD+): betB.
